One subsystem of GCA_036503815.1 (dienerlab/2026_strain_course), a genome-scale metabolic model of an organism or community that the file does not name: 41 reactions and 5 genes.

1. Succinyl-CoA:acetyl-CoA C-acyltransferase, EC 2.3.1.16, 2.3.1.9
   CoA + 3-Oxoadipyl-CoA => Acetyl-CoA + Succinyl-CoA  (cytosol)
   Genes: AP027764_1_1451 or AP027764_1_4415 or AP027764_1_939

2. acetyl-CoA:propanoyl-CoA 2-C-acetyltransferase, EC 2.3.1.16, 2.3.1.9
   Acetyl-CoA + Propionyl-CoA <=> CoA + 2-Methylacetoacetyl-CoA  (cytosol)
   Genes: AP027764_1_1451 or AP027764_1_4415 or AP027764_1_939

3. butanoyl-CoA:acetyl-CoA C-butanoyltransferase, EC 2.3.1.16, 2.3.1.9
   Acetyl-CoA + Butyryl-CoA <=> CoA + 3-Oxohexanoyl-CoA  (cytosol)
   Genes: AP027764_1_1451 or AP027764_1_4415 or AP027764_1_939

4. (S)-Hydroxyhexanoyl-CoA:NAD+ oxidoreductase, EC 1.1.1.35
   NAD + (S)-Hydroxyhexanoyl-CoA <=> H+ + NADH + 3-Oxohexanoyl-CoA  (cytosol)
   Genes: AP027764_1_1452 or AP027764_1_4414

5. Octanoyl-CoA:acetyl-CoA C-acyltransferase, EC 2.3.1.16, 2.3.1.9
   Acetyl-CoA + Octanoyl-CoA <=> CoA + 3-Oxodecanoyl-CoA  (cytosol)
   Genes: AP027764_1_1451 or AP027764_1_4415 or AP027764_1_939

6. (S)-Hydroxydecanoyl-CoA:NAD+ oxidoreductase, EC 1.1.1.35
   NAD + (S)-Hydroxydecanoyl-CoA <=> H+ + NADH + 3-Oxodecanoyl-CoA  (cytosol)
   Genes: AP027764_1_1452 or AP027764_1_4414

7. myristoyl-CoA:acetylCoA C-myristoyltransferase, EC 2.3.1.16, 2.3.1.9
   Acetyl-CoA + Myristoyl-CoA <=> CoA + 3-Oxopalmitoyl-CoA  (cytosol)
   Genes: AP027764_1_1451 or AP027764_1_4415 or AP027764_1_939

8. (S)-3-Hydroxyhexadecanoyl-CoA:NAD+ oxidoreductase, EC 1.1.1.35
   NAD + (S)-3-Hydroxyhexadecanoyl-CoA <=> H+ + NADH + 3-Oxopalmitoyl-CoA  (cytosol)
   Genes: AP027764_1_1452 or AP027764_1_4414

9. Decanoyl-CoA:acetyl-CoA C-acyltransferase, EC 2.3.1.16, 2.3.1.9
   Acetyl-CoA + Decanoyl-CoA <=> CoA + 3-Oxododecanoyl-CoA  (cytosol)
   Genes: AP027764_1_1451 or AP027764_1_4415 or AP027764_1_939

10. (S)-3-Hydroxydodecanoyl-CoA:NAD+ oxidoreductase, EC 1.1.1.35
   NAD + (S)-3-Hydroxydodecanoyl-CoA <=> H+ + NADH + 3-Oxododecanoyl-CoA  (cytosol)
   Genes: AP027764_1_1452 or AP027764_1_4414

11. Hexanoyl-CoA:acetyl-CoA C-acyltransferase, EC 2.3.1.16, 2.3.1.9
   Acetyl-CoA + Hexanoyl-CoA <=> CoA + 3-Oxooctanoyl-CoA  (cytosol)
   Genes: AP027764_1_1451 or AP027764_1_4415 or AP027764_1_939

12. (S)-Hydroxyoctanoyl-CoA:NAD+ oxidoreductase, EC 1.1.1.35
   NAD + (S)-Hydroxyoctanoyl-CoA <=> H+ + NADH + 3-Oxooctanoyl-CoA  (cytosol)
   Genes: AP027764_1_1452 or AP027764_1_4414

13. rxn03796, EC 2.3.1.16, 2.3.1.9
   CoA + Benzoyl acetyl-CoA <=> H+ + Acetyl-CoA + Benzoyl-CoA  (cytosol)
   Genes: AP027764_1_1451 or AP027764_1_4415 or AP027764_1_939

14. Acyl-CoA:acetyl-CoA C-acyltransferase, EC 2.3.1.16, 2.3.1.9
   Acetyl-CoA + Acyl-CoA <=> CoA + 3-Oxoacyl-CoA  (cytosol)
   Genes: AP027764_1_1451 or AP027764_1_4415 or AP027764_1_939

15. (3S)-3-Hydroxyacyl-CoA:NAD+ oxidoreductase, EC 1.1.1.35
   NAD + (S)-3-Hydroxyacyl-CoA <=> H+ + NADH + 3-Oxoacyl-CoA  (cytosol)
   Genes: AP027764_1_1452 or AP027764_1_4414

16. Lauroyl-CoA:acetyl-CoA C-acyltransferase, EC 2.3.1.16, 2.3.1.9
   Acetyl-CoA + Lauroyl-CoA <=> CoA + 3-Oxotetradecanoyl-CoA  (cytosol)
   Genes: AP027764_1_1451 or AP027764_1_4415 or AP027764_1_939

17. (S)-3-Hydroxytetradecanoyl-CoA:NAD+ oxidoreductase, EC 1.1.1.35
   H+ + NADH + 3-Oxotetradecanoyl-CoA => NAD + (S)-3-Hydroxytetradecanoyl-CoA  (cytosol)
   Genes: AP027764_1_1452 or AP027764_1_4414

18. rxn07681, EC 2.3.1.16, 2.3.1.9
   Acetyl-CoA + OPC6-CoA <=> CoA + 3-Oxo-OPC8-CoA  (cytosol)
   Genes: AP027764_1_1451 or AP027764_1_4415 or AP027764_1_939

19. rxn07680, EC 1.1.1.35
   NAD + 3-Hydroxy-OPC8-CoA <=> H+ + NADH + 3-Oxo-OPC8-CoA  (cytosol)
   Genes: AP027764_1_1452 or AP027764_1_4414

20. rxn07685, EC 2.3.1.16, 2.3.1.9
   Acetyl-CoA + OPC4-CoA <=> CoA + 3-Oxo-OPC6-CoA  (cytosol)
   Genes: AP027764_1_1451 or AP027764_1_4415 or AP027764_1_939

21. rxn07684, EC 1.1.1.35
   NAD + 3-Hydroxy-OPC6-CoA <=> H+ + NADH + 3-Oxo-OPC6-CoA  (cytosol)
   Genes: AP027764_1_1452 or AP027764_1_4414

22. rxn07689, EC 2.3.1.16, 2.3.1.9
   Acetyl-CoA + (+)-7-Isojasmonic acid CoA <=> CoA + 3-Oxo-OPC4-CoA  (cytosol)
   Genes: AP027764_1_1451 or AP027764_1_4415 or AP027764_1_939

23. rxn07688, EC 1.1.1.35
   NAD + 3-Hydroxy-OPC4-CoA <=> H+ + NADH + 3-Oxo-OPC4-CoA  (cytosol)
   Genes: AP027764_1_1452 or AP027764_1_4414

24. rxn07727, EC 2.3.1.16, 2.3.1.9
   Acetyl-CoA + (4Z,7Z,10Z,13Z,16Z,19Z)-Docosahexaenoyl-CoA <=> CoA + (6Z,9Z,12Z,15Z,18Z,21Z)-3-Oxotetracosahexa-6,9,12,15,18,21-enoyl-CoA  (cytosol)
   Genes: AP027764_1_1451 or AP027764_1_4415 or AP027764_1_939

25. rxn07743, EC 2.3.1.16, 2.3.1.9
   Acetyl-CoA + (4Z,7Z,10Z,13Z,16Z)-Docosapentaenoyl-CoA <=> CoA + (6Z,9Z,12Z,15Z,18Z)-3-Oxotetracosapenta-6,9,12,15,18-enoyl-CoA  (cytosol)
   Genes: AP027764_1_1451 or AP027764_1_4415 or AP027764_1_939

26. 7-methyl-3-oxo-6-octenoyl-CoA:acetyl-CoA C-acyltransferase, EC 2.3.1.16, 2.3.1.9
   CoA + 7-Methyl-3-oxo-6-octenoyl-CoA <=> Acetyl-CoA + 5-Methylhex-4-enoyl-CoA  (cytosol)
   Genes: AP027764_1_1451 or AP027764_1_4415 or AP027764_1_939

27. 3-methylcrotonyl-CoA:acetyl-CoA C-acyltransferase, EC 2.3.1.16, 2.3.1.9
   CoA + 5-Methyl-3-oxo-4-hexenoyl-CoA <=> H+ + Acetyl-CoA + Dimethylacryloyl-CoA  (cytosol)
   Genes: AP027764_1_1451 or AP027764_1_4415 or AP027764_1_939

28. (S)-3-Hydroxybutanoyl-CoA:NAD+ oxidoreductase, EC 1.1.1.35
   NAD + (S)-3-Hydroxybutyryl-CoA <=> H+ + NADH + Acetoacetyl-CoA  (cytosol)
   Genes: AP027764_1_1452 or AP027764_1_4414

29. 3alpha,7alpha,24-trihydroxy-5beta-cholestanoyl-CoA:NAD+ oxidoreductase, EC 1.1.1.35
   NAD + 3alpha,7alpha,24-Trihydroxy-5beta-cholestanoyl-CoA <=> H+ + NADH + 3alpha,7alpha-Dihydroxy-5beta-24-oxocholestanoyl-CoA  (cytosol)
   Genes: AP027764_1_1452 or AP027764_1_4414

30. acetyl-CoA C-acyltransferase, putative / 3-ketoacyl-CoA thiolase, putative, EC 2.3.1.16, 2.3.1.9
   CoA + 3alpha,7alpha-Dihydroxy-5beta-24-oxocholestanoyl-CoA => Propionyl-CoA + Chenodeoxyglycocholoyl-CoA  (cytosol)
   Genes: AP027764_1_1451 or AP027764_1_4415 or AP027764_1_939

31. 3alpha,7alpha,12alpha-trihydroxy-5beta-cholanoyl-CoA:propanoyl-CoA C-acyltransferase, EC 2.3.1.176
   Propionyl-CoA + Choloyl-CoA <=> CoA + 3alpha,7alpha,12alpha-Trihydroxy-5beta-24-oxocholestanoyl-CoA  (cytosol)
   Genes: AP027764_1_4415 or AP027764_1_939

32. 3alpha,7alpha,12alpha,24-tetrahydroxy-5beta-cholestanoyl-CoA:NAD+ oxidoreductase, EC 1.1.1.35
   NAD + 3alpha,7alpha,12alpha,24-Tetrahydroxy-5beta-cholestanoyl-CoA <=> H+ + NADH + 3alpha,7alpha,12alpha-Trihydroxy-5beta-24-oxocholestanoyl-CoA  (cytosol)
   Genes: AP027764_1_1452 or AP027764_1_4414

33. 3alpha,7alpha,12alpha,24-tetrahydroxy-5beta-cholestanoyl-CoA:NAD+ oxidoreductase, EC 1.1.1.35
   NAD + (24R,25R)-3alpha,7alpha,12alpha,24-Tetrahydroxy-5beta-cholestan-26- oyl-CoA <=> H+ + NADH + 3alpha,7alpha,12alpha-Trihydroxy-5beta-24-oxocholestanoyl-CoA  (cytosol)
   Genes: AP027764_1_1452 or AP027764_1_4414

34. 4,8,12-Trimethyltridecanoyl-CoA:propanoyl-CoA C2-4,8,12-trimethyltridecanoyltransferase, EC 2.3.1.176
   Propionyl-CoA + 4,8,12-Trimethyltridecanoyl-CoA <=> CoA + 3-Oxopristanoyl-CoA  (cytosol)
   Genes: AP027764_1_4415 or AP027764_1_939

35. Propanoyl-CoA:acetyl-CoA C-acyltransferase, EC 2.3.1.176
   Propionyl-CoA + Chenodeoxycholoyl-CoA <=> CoA + 3alpha,7alpha-Dihydroxy-5beta-24-oxocholestanoyl-CoA  (cytosol)
   Genes: AP027764_1_4415 or AP027764_1_939

36. (3S)-3-Hydroxyacyl-CoA:NAD+ oxidoreductase, EC 1.1.1.35
   NAD + (Hydroxymethylphenyl)succinyl-CoA <=> H+ + NADH + Benzoylsuccinyl-CoA  (cytosol)
   Genes: AP027764_1_1452 or AP027764_1_4414

37. (S)-3-hydroxyacyl-CoA:NAD+ oxidoreductase, EC 1.1.1.35
   H+ + NADH + 3-Oxoadipyl-CoA => NAD + (3S)-3-Hydroxyadipyl-CoA  (cytosol)
   Genes: AP027764_1_1452 or AP027764_1_4414

38. 3-hydroxy-5-methylhex-4-enoyl-CoA:NAD+ oxidoreductase, EC 1.1.1.35
   NAD + 3-Hydroxy-5-methylhex-4-enoyl-CoA <=> H+ + NADH + 5-Methyl-3-oxo-4-hexenoyl-CoA  (cytosol)
   Genes: AP027764_1_1452 or AP027764_1_4414

39. 3-hydroxyacyl-CoA dehydrogenase (3-oxooctadecanoyl-CoA), EC 1.1.1.35
   NAD + (S)-3-Hydroxyoctadecanoyl-CoA => H+ + NADH + 3-Oxostearoyl-CoA  (cytosol)
   Genes: AP027764_1_1452 or AP027764_1_4414

40. 3-ketoacyl-CoA thiolase, EC 2.3.1.16, 2.3.1.9
   CoA + 3-Oxostearoyl-CoA => H+ + Acetyl-CoA + Palmitoyl-CoA  (cytosol)
   Genes: AP027764_1_1451 or AP027764_1_4415 or AP027764_1_939

41. 3-Hydroxy-2-methylpropanoate:NAD+ oxidoreductase, EC 1.1.1.35
   NAD + (2R)-3-hydroxy-2-methylpropanoate <=> H+ + NADH + (2S)-2-methyl-3-oxopropanoate  (cytosol)
   Genes: AP027764_1_1452 or AP027764_1_4414

Genes: AP027764_1_1451, AP027764_1_4415, AP027764_1_939, AP027764_1_1452, AP027764_1_4414

Subsystem: cholesterol degradation to androstenedione I (cholesterol oxidase)